Reactions with no subsystem in Saccharomyces cerevisiae S288C (part 18 of 122)
Subsystem of modelSCE_COL (edkerk/pcSecYeastSpecies), a genome-scale metabolic model of Saccharomyces cerevisiae S288C. It holds 21256 reactions and 874 genes.

reaction | equation | compartment | EC | gene rule | PMID
PE (1-18:1, 2-18:1) diacylglycerol (1-16:1, 2-18:1) acyltransferase, ER membrane | diglyceride (1-16:1, 2-18:1) + phosphatidylethanolamine (1-18:1, 2-18:1) -> triglyceride (1-16:1, 2-18:1, 3-18:1) + 1-acylglycerophosphoethanolamine (18:1) | endoplasmic reticulum membrane | - | LRO1 [YNR008W] | -
PC (1-18:1, 2-18:1) diacylglycerol (1-16:1, 2-18:1) acyltransferase, ER membrane | triglyceride (1-16:1, 2-18:1, 3-18:1) + 1-acylglycerophosphocholine (18:1) -> diglyceride (1-16:1, 2-18:1) + phosphatidylcholine (1-18:1, 2-18:1) | endoplasmic reticulum membrane | - | LRO1 [YNR008W] | -
PC (1-16:0, 2-16:1) diacylglycerol (1-16:1, 2-18:1) acyltransferase, ER membrane | diglyceride (1-16:1, 2-18:1) + phosphatidylcholine (1-16:0, 2-16:1) -> triglyceride (1-16:1, 2-18:1, 3-16:1) + 1-acylglycerophosphocholine (16:0) | endoplasmic reticulum membrane | - | LRO1 [YNR008W] | -
PC (1-16:0, 2-16:1) diacylglycerol (1-18:0, 2-18:1) acyltransferase, ER membrane | triglyceride (1-18:0, 2-18:1, 3-16:1) + 1-acylglycerophosphocholine (16:0) -> diglyceride (1-18:0, 2-18:1) + phosphatidylcholine (1-16:0, 2-16:1) | endoplasmic reticulum membrane | - | LRO1 [YNR008W] | -
cholinephosphotransferase (1-18:0, 2-18:1), ER membrane | diglyceride (1-18:0, 2-18:1) + CDP-choline -> H+ + CMP + phosphatidylcholine (1-18:0, 2-18:1) | endoplasmic reticulum membrane | - | CPT1 [YNL130C] | -
PC (1-18:0, 2-18:1) diacylglycerol (1-18:0, 2-16:1) acyltransferase, ER membrane | diglyceride (1-18:0, 2-16:1) + phosphatidylcholine (1-18:0, 2-18:1) -> triglyceride (1-18:0, 2-16:1, 3-18:1) + 1-acylglycerophosphocholine (18:0) | endoplasmic reticulum membrane | - | LRO1 [YNR008W] | -
PC (1-18:0, 2-16:1) diacylglycerol (1-18:0, 2-18:1) acyltransferase, ER membrane | triglyceride (1-18:0, 2-18:1, 3-16:1) + 1-acylglycerophosphocholine (18:0) -> diglyceride (1-18:0, 2-18:1) + phosphatidylcholine (1-18:0, 2-16:1) | endoplasmic reticulum membrane | - | LRO1 [YNR008W] | -
PE (1-16:0, 2-16:1) diacylglycerol (1-18:0, 2-18:1) acyltransferase, ER membrane | diglyceride (1-18:0, 2-18:1) + phosphatidylethanolamine (1-16:0, 2-16:1) -> triglyceride (1-18:0, 2-18:1, 3-16:1) + 1-acylglycerophosphoethanolamine (16:0) | endoplasmic reticulum membrane | - | LRO1 [YNR008W] | -
PC (1-16:1, 2-16:1) diacylglycerol (1-18:0, 2-18:1) acyltransferase, ER membrane | triglyceride (1-18:0, 2-18:1, 3-16:1) + 1-acylglycerophosphocholine (16:1) -> diglyceride (1-18:0, 2-18:1) + phosphatidylcholine (1-16:1, 2-16:1) | endoplasmic reticulum membrane | - | LRO1 [YNR008W] | -
PE (1-16:1, 2-16:1) diacylglycerol (1-18:0, 2-18:1) acyltransferase, ER membrane | diglyceride (1-18:0, 2-18:1) + phosphatidylethanolamine (1-16:1, 2-16:1) -> triglyceride (1-18:0, 2-18:1, 3-16:1) + 1-acylglycerophosphoethanolamine (16:1) | endoplasmic reticulum membrane | - | LRO1 [YNR008W] | -
PC (1-18:1, 2-16:1) diacylglycerol (1-18:0, 2-18:1) acyltransferase, ER membrane | triglyceride (1-18:0, 2-18:1, 3-16:1) + 1-acylglycerophosphocholine (18:1) -> diglyceride (1-18:0, 2-18:1) + phosphatidylcholine (1-18:1, 2-16:1) | endoplasmic reticulum membrane | - | LRO1 [YNR008W] | -
PE (1-18:0, 2-16:1) diacylglycerol (1-18:0, 2-18:1) acyltransferase, ER membrane | diglyceride (1-18:0, 2-18:1) + phosphatidylethanolamine (1-18:0, 2-16:1) -> triglyceride (1-18:0, 2-18:1, 3-16:1) + 1-acylglycerophosphoethanolamine (18:0) | endoplasmic reticulum membrane | - | LRO1 [YNR008W] | -
PE (1-18:1, 2-16:1) diacylglycerol (1-18:0, 2-18:1) acyltransferase, ER membrane | diglyceride (1-18:0, 2-18:1) + phosphatidylethanolamine (1-18:1, 2-16:1) -> triglyceride (1-18:0, 2-18:1, 3-16:1) + 1-acylglycerophosphoethanolamine (18:1) | endoplasmic reticulum membrane | - | LRO1 [YNR008W] | -
PE (1-16:0, 2-18:1) diacylglycerol (1-18:0, 2-18:1) acyltransferase, ER membrane | diglyceride (1-18:0, 2-18:1) + phosphatidylethanolamine (1-16:0, 2-18:1) -> triglyceride (1-18:0, 2-18:1, 3-18:1) + 1-acylglycerophosphoethanolamine (16:0) | endoplasmic reticulum membrane | - | LRO1 [YNR008W] | -
PC (1-16:0, 2-18:1) diacylglycerol (1-18:0, 2-18:1) acyltransferase, ER membrane | triglyceride (1-18:0, 2-18:1, 3-18:1) + 1-acylglycerophosphocholine (16:0) -> diglyceride (1-18:0, 2-18:1) + phosphatidylcholine (1-16:0, 2-18:1) | endoplasmic reticulum membrane | - | LRO1 [YNR008W] | -
PE (1-16:1, 2-18:1) diacylglycerol (1-18:0, 2-18:1) acyltransferase, ER membrane | diglyceride (1-18:0, 2-18:1) + phosphatidylethanolamine (1-16:1, 2-18:1) -> triglyceride (1-18:0, 2-18:1, 3-18:1) + 1-acylglycerophosphoethanolamine (16:1) | endoplasmic reticulum membrane | - | LRO1 [YNR008W] | -
PC (1-16:1, 2-18:1) diacylglycerol (1-18:0, 2-18:1) acyltransferase, ER membrane | triglyceride (1-18:0, 2-18:1, 3-18:1) + 1-acylglycerophosphocholine (16:1) -> diglyceride (1-18:0, 2-18:1) + phosphatidylcholine (1-16:1, 2-18:1) | endoplasmic reticulum membrane | - | LRO1 [YNR008W] | -
PE (1-18:0, 2-18:1) diacylglycerol (1-18:0, 2-18:1) acyltransferase, ER membrane | diglyceride (1-18:0, 2-18:1) + phosphatidylethanolamine (1-18:0, 2-18:1) -> triglyceride (1-18:0, 2-18:1, 3-18:1) + 1-acylglycerophosphoethanolamine (18:0) | endoplasmic reticulum membrane | - | LRO1 [YNR008W] | -
PC (1-18:0, 2-18:1) diacylglycerol (1-18:0, 2-18:1) acyltransferase, ER membrane | triglyceride (1-18:0, 2-18:1, 3-18:1) + 1-acylglycerophosphocholine (18:0) -> diglyceride (1-18:0, 2-18:1) + phosphatidylcholine (1-18:0, 2-18:1) | endoplasmic reticulum membrane | - | LRO1 [YNR008W] | -
PE (1-18:1, 2-18:1) diacylglycerol (1-18:0, 2-18:1) acyltransferase, ER membrane | diglyceride (1-18:0, 2-18:1) + phosphatidylethanolamine (1-18:1, 2-18:1) -> triglyceride (1-18:0, 2-18:1, 3-18:1) + 1-acylglycerophosphoethanolamine (18:1) | endoplasmic reticulum membrane | - | LRO1 [YNR008W] | -
PC (1-18:1, 2-18:1) diacylglycerol (1-18:0, 2-18:1) acyltransferase, ER membrane | triglyceride (1-18:0, 2-18:1, 3-18:1) + 1-acylglycerophosphocholine (18:1) -> diglyceride (1-18:0, 2-18:1) + phosphatidylcholine (1-18:1, 2-18:1) | endoplasmic reticulum membrane | - | LRO1 [YNR008W] | -
PC (1-16:0, 2-16:1) diacylglycerol (1-18:0, 2-18:1) acyltransferase, ER membrane | diglyceride (1-18:0, 2-18:1) + phosphatidylcholine (1-16:0, 2-16:1) -> triglyceride (1-18:0, 2-18:1, 3-16:1) + 1-acylglycerophosphocholine (16:0) | endoplasmic reticulum membrane | - | LRO1 [YNR008W] | -
PC (1-16:0, 2-16:1) diacylglycerol (1-18:1, 2-18:1) acyltransferase, ER membrane | triglyceride (1-18:1, 2-18:1, 3-16:1) + 1-acylglycerophosphocholine (16:0) -> diglyceride (1-18:1, 2-18:1) + phosphatidylcholine (1-16:0, 2-16:1) | endoplasmic reticulum membrane | - | LRO1 [YNR008W] | -
cholinephosphotransferase (1-18:1, 2-18:1), ER membrane | diglyceride (1-18:1, 2-18:1) + CDP-choline -> H+ + CMP + phosphatidylcholine (1-18:1, 2-18:1) | endoplasmic reticulum membrane | - | CPT1 [YNL130C] | -
PC (1-18:1, 2-18:1) diacylglycerol (1-18:0, 2-16:1) acyltransferase, ER membrane | diglyceride (1-18:0, 2-16:1) + phosphatidylcholine (1-18:1, 2-18:1) -> triglyceride (1-18:0, 2-16:1, 3-18:1) + 1-acylglycerophosphocholine (18:1) | endoplasmic reticulum membrane | - | LRO1 [YNR008W] | -
PC (1-18:1, 2-16:1) diacylglycerol (1-18:1, 2-18:1) acyltransferase, ER membrane | triglyceride (1-18:1, 2-18:1, 3-16:1) + 1-acylglycerophosphocholine (18:1) -> diglyceride (1-18:1, 2-18:1) + phosphatidylcholine (1-18:1, 2-16:1) | endoplasmic reticulum membrane | - | LRO1 [YNR008W] | -
PE (1-16:0, 2-16:1) diacylglycerol (1-18:1, 2-18:1) acyltransferase, ER membrane | diglyceride (1-18:1, 2-18:1) + phosphatidylethanolamine (1-16:0, 2-16:1) -> triglyceride (1-18:1, 2-18:1, 3-16:1) + 1-acylglycerophosphoethanolamine (16:0) | endoplasmic reticulum membrane | - | LRO1 [YNR008W] | -
PC (1-16:1, 2-16:1) diacylglycerol (1-18:1, 2-18:1) acyltransferase, ER membrane | triglyceride (1-18:1, 2-18:1, 3-16:1) + 1-acylglycerophosphocholine (16:1) -> diglyceride (1-18:1, 2-18:1) + phosphatidylcholine (1-16:1, 2-16:1) | endoplasmic reticulum membrane | - | LRO1 [YNR008W] | -
PE (1-16:1, 2-16:1) diacylglycerol (1-18:1, 2-18:1) acyltransferase, ER membrane | diglyceride (1-18:1, 2-18:1) + phosphatidylethanolamine (1-16:1, 2-16:1) -> triglyceride (1-18:1, 2-18:1, 3-16:1) + 1-acylglycerophosphoethanolamine (16:1) | endoplasmic reticulum membrane | - | LRO1 [YNR008W] | -
PC (1-18:0, 2-16:1) diacylglycerol (1-18:1, 2-18:1) acyltransferase, ER membrane | triglyceride (1-18:1, 2-18:1, 3-16:1) + 1-acylglycerophosphocholine (18:0) -> diglyceride (1-18:1, 2-18:1) + phosphatidylcholine (1-18:0, 2-16:1) | endoplasmic reticulum membrane | - | LRO1 [YNR008W] | -
PE (1-18:0, 2-16:1) diacylglycerol (1-18:1, 2-18:1) acyltransferase, ER membrane | diglyceride (1-18:1, 2-18:1) + phosphatidylethanolamine (1-18:0, 2-16:1) -> triglyceride (1-18:1, 2-18:1, 3-16:1) + 1-acylglycerophosphoethanolamine (18:0) | endoplasmic reticulum membrane | - | LRO1 [YNR008W] | -
PE (1-18:1, 2-16:1) diacylglycerol (1-18:1, 2-18:1) acyltransferase, ER membrane | diglyceride (1-18:1, 2-18:1) + phosphatidylethanolamine (1-18:1, 2-16:1) -> triglyceride (1-18:1, 2-18:1, 3-16:1) + 1-acylglycerophosphoethanolamine (18:1) | endoplasmic reticulum membrane | - | LRO1 [YNR008W] | -
PE (1-16:0, 2-18:1) diacylglycerol (1-18:1, 2-18:1) acyltransferase, ER membrane | diglyceride (1-18:1, 2-18:1) + phosphatidylethanolamine (1-16:0, 2-18:1) -> triglyceride (1-18:1, 2-18:1, 3-18:1) + 1-acylglycerophosphoethanolamine (16:0) | endoplasmic reticulum membrane | - | LRO1 [YNR008W] | -
PC (1-16:0, 2-18:1) diacylglycerol (1-18:1, 2-18:1) acyltransferase, ER membrane | triglyceride (1-18:1, 2-18:1, 3-18:1) + 1-acylglycerophosphocholine (16:0) -> diglyceride (1-18:1, 2-18:1) + phosphatidylcholine (1-16:0, 2-18:1) | endoplasmic reticulum membrane | - | LRO1 [YNR008W] | -
PE (1-16:1, 2-18:1) diacylglycerol (1-18:1, 2-18:1) acyltransferase, ER membrane | diglyceride (1-18:1, 2-18:1) + phosphatidylethanolamine (1-16:1, 2-18:1) -> triglyceride (1-18:1, 2-18:1, 3-18:1) + 1-acylglycerophosphoethanolamine (16:1) | endoplasmic reticulum membrane | - | LRO1 [YNR008W] | -
PC (1-16:1, 2-18:1) diacylglycerol (1-18:1, 2-18:1) acyltransferase, ER membrane | triglyceride (1-18:1, 2-18:1, 3-18:1) + 1-acylglycerophosphocholine (16:1) -> diglyceride (1-18:1, 2-18:1) + phosphatidylcholine (1-16:1, 2-18:1) | endoplasmic reticulum membrane | - | LRO1 [YNR008W] | -
PE (1-18:0, 2-18:1) diacylglycerol (1-18:1, 2-18:1) acyltransferase, ER membrane | diglyceride (1-18:1, 2-18:1) + phosphatidylethanolamine (1-18:0, 2-18:1) -> triglyceride (1-18:1, 2-18:1, 3-18:1) + 1-acylglycerophosphoethanolamine (18:0) | endoplasmic reticulum membrane | - | LRO1 [YNR008W] | -
PC (1-18:0, 2-18:1) diacylglycerol (1-18:1, 2-18:1) acyltransferase, ER membrane | triglyceride (1-18:1, 2-18:1, 3-18:1) + 1-acylglycerophosphocholine (18:0) -> diglyceride (1-18:1, 2-18:1) + phosphatidylcholine (1-18:0, 2-18:1) | endoplasmic reticulum membrane | - | LRO1 [YNR008W] | -
PE (1-18:1, 2-18:1) diacylglycerol (1-18:1, 2-18:1) acyltransferase, ER membrane | diglyceride (1-18:1, 2-18:1) + phosphatidylethanolamine (1-18:1, 2-18:1) -> triglyceride (1-18:1, 2-18:1, 3-18:1) + 1-acylglycerophosphoethanolamine (18:1) | endoplasmic reticulum membrane | - | LRO1 [YNR008W] | -
PC (1-18:1, 2-18:1) diacylglycerol (1-18:1, 2-18:1) acyltransferase, ER membrane | triglyceride (1-18:1, 2-18:1, 3-18:1) + 1-acylglycerophosphocholine (18:1) -> diglyceride (1-18:1, 2-18:1) + phosphatidylcholine (1-18:1, 2-18:1) | endoplasmic reticulum membrane | - | LRO1 [YNR008W] | -
PC (1-16:0, 2-16:1) diacylglycerol (1-18:1, 2-18:1) acyltransferase, ER membrane | diglyceride (1-18:1, 2-18:1) + phosphatidylcholine (1-16:0, 2-16:1) -> triglyceride (1-18:1, 2-18:1, 3-16:1) + 1-acylglycerophosphocholine (16:0) | endoplasmic reticulum membrane | - | LRO1 [YNR008W] | -
LPC phospholipase B (16:0), ER membrane | H2O + 1-acylglycerophosphocholine (16:0) -> H+ + palmitate + sn-glycero-3-phosphocholine | endoplasmic reticulum membrane | - | NTE1 [YML059C] | -
fatty-acid--CoA ligase (hexadecanoate), ER membrane | CoA + ATP + palmitate -> palmitoyl-CoA + AMP + diphosphate | endoplasmic reticulum membrane | - | FAA4 [YMR246W] | -
elongase II (3-oxooctadecanoyl-CoA) | malonyl-CoA + H+ + palmitoyl-CoA -> CoA + CO2 + 3-oxooctadecanoyl-CoA | endoplasmic reticulum membrane | - | ELO2 [YCR034W] | -
B-ketoacyl-CoA reductase (3-hydroxyoctadecanoyl-CoA) | H+ + 3-oxooctadecanoyl-CoA + NADPH -> NADP(+) + 3-hydroxyoctadecanoyl-CoA | endoplasmic reticulum membrane | - | IFA38 [YBR159W] | -
B-hydroxyacyl-CoA dehydratase (trans-octadec-2-enoyl-CoA) | 3-hydroxyoctadecanoyl-CoA -> H2O + trans-octadec-2-enoyl-CoA | endoplasmic reticulum membrane | - | PHS1 [YJL097W] | -
B-hydroxyacyl-CoA dehydratase (trans-octadec-2-enoyl-CoA) | H2O + trans-octadec-2-enoyl-CoA -> 3-hydroxyoctadecanoyl-CoA | endoplasmic reticulum membrane | - | PHS1 [YJL097W] | -
trans-2-enoyl-CoA reductase (n-C18:0CoA) | H+ + NADPH + trans-octadec-2-enoyl-CoA -> stearoyl-CoA + NADP(+) | endoplasmic reticulum membrane | - | TSC13 [YDL015C] | -
fatty-acid--CoA ligase (octadecanoate), ER membrane | stearoyl-CoA + AMP + diphosphate -> CoA + ATP + stearate | endoplasmic reticulum membrane | - | FAA4 [YMR246W] | -
fatty-acid--CoA ligase (octadecanoate), ER membrane | CoA + ATP + stearate -> stearoyl-CoA + AMP + diphosphate | endoplasmic reticulum membrane | - | FAA4 [YMR246W] | -
fatty-acid--CoA ligase (octadecanoate), ER membrane | stearoyl-CoA + AMP + diphosphate -> CoA + ATP + stearate | endoplasmic reticulum membrane | - | FAA1 [YOR317W] | -
fatty-acid--CoA ligase (octadecanoate), ER membrane | CoA + ATP + stearate -> stearoyl-CoA + AMP + diphosphate | endoplasmic reticulum membrane | - | FAA1 [YOR317W] | -
glycerol-3-phosphate acyltransferase (18:0), ER membrane | stearoyl-CoA + glycerol 3-phosphate -> CoA + 1-acyl-sn-glycerol 3-phosphate (18:0) | endoplasmic reticulum membrane | - | GPT2 [YKR067W] | -
1-acyl-sn-glycerol-3-phosphate acyltransferase (1-18:0, 2-16:1), ER membrane | palmitoleoyl-CoA(4-) + 1-acyl-sn-glycerol 3-phosphate (18:0) -> CoA + phosphatidate (1-18:0, 2-16:1) | endoplasmic reticulum membrane | - | ALE1 [YOR175C] | -
CDP-diacylglycerol synthase (1-18:0, 2-16:1), ER membrane | H+ + phosphatidate (1-18:0, 2-16:1) + CTP -> diphosphate + CDP-diacylglycerol (1-18:0, 2-16:1) | endoplasmic reticulum membrane | - | CDS1 [YBR029C] | -
CDP-diacylglycerol synthase (1-18:0, 2-16:1), ER membrane | diphosphate + CDP-diacylglycerol (1-18:0, 2-16:1) -> H+ + phosphatidate (1-18:0, 2-16:1) + CTP | endoplasmic reticulum membrane | - | CDS1 [YBR029C] | -
CDP-diacylglycerol synthase (1-16:1, 2-16:1), ER membrane | H+ + phosphatidate (1-16:1, 2-16:1) + CTP -> diphosphate + CDP-diacylglycerol (1-16:1, 2-16:1) | endoplasmic reticulum membrane | - | CDS1 [YBR029C] | -
CDP-diacylglycerol synthase (1-16:1, 2-16:1), ER membrane | diphosphate + CDP-diacylglycerol (1-16:1, 2-16:1) -> H+ + phosphatidate (1-16:1, 2-16:1) + CTP | endoplasmic reticulum membrane | - | CDS1 [YBR029C] | -
CDP-diacylglycerol synthase (1-16:0, 2-18:1), ER membrane | H+ + phosphatidate (1-16:0, 2-18:1) + CTP -> diphosphate + CDP-diacylglycerol (1-16:0, 2-18:1) | endoplasmic reticulum membrane | - | CDS1 [YBR029C] | -
CDP-diacylglycerol synthase (1-16:0, 2-18:1), ER membrane | diphosphate + CDP-diacylglycerol (1-16:0, 2-18:1) -> H+ + phosphatidate (1-16:0, 2-18:1) + CTP | endoplasmic reticulum membrane | - | CDS1 [YBR029C] | -
CDP-diacylglycerol synthase (1-16:1, 2-18:1), ER membrane | H+ + phosphatidate (1-16:1, 2-18:1) + CTP -> diphosphate + CDP-diacylglycerol (1-16:1, 2-18:1) | endoplasmic reticulum membrane | - | CDS1 [YBR029C] | -
CDP-diacylglycerol synthase (1-16:1, 2-18:1), ER membrane | diphosphate + CDP-diacylglycerol (1-16:1, 2-18:1) -> H+ + phosphatidate (1-16:1, 2-18:1) + CTP | endoplasmic reticulum membrane | - | CDS1 [YBR029C] | -
CDP-diacylglycerol synthase (1-18:0, 2-18:1), ER membrane | H+ + phosphatidate (1-18:0, 2-18:1) + CTP -> diphosphate + CDP-diacylglycerol (1-18:0, 2-18:1) | endoplasmic reticulum membrane | - | CDS1 [YBR029C] | -
CDP-diacylglycerol synthase (1-18:0, 2-18:1), ER membrane | diphosphate + CDP-diacylglycerol (1-18:0, 2-18:1) -> H+ + phosphatidate (1-18:0, 2-18:1) + CTP | endoplasmic reticulum membrane | - | CDS1 [YBR029C] | -
CDP-diacylglycerol synthase (1-18:1, 2-18:1), ER membrane | H+ + phosphatidate (1-18:1, 2-18:1) + CTP -> diphosphate + CDP-diacylglycerol (1-18:1, 2-18:1) | endoplasmic reticulum membrane | - | CDS1 [YBR029C] | -
CDP-diacylglycerol synthase (1-18:1, 2-18:1), ER membrane | diphosphate + CDP-diacylglycerol (1-18:1, 2-18:1) -> H+ + phosphatidate (1-18:1, 2-18:1) + CTP | endoplasmic reticulum membrane | - | CDS1 [YBR029C] | -
PS synthase (1-18:1, 2-18:1), ER membrane | CDP-diacylglycerol (1-18:1, 2-18:1) + L-serine -> H+ + CMP + phosphatidyl-L-serine (1-18:1, 2-18:1) | endoplasmic reticulum membrane | - | CHO1 [YER026C] | -
PI synthase (1-18:1, 2-18:1), ER membrane | CDP-diacylglycerol (1-18:1, 2-18:1) + myo-inositol -> H+ + CMP + 1-phosphatidyl-1D-myo-inositol (1-18:1, 2-18:1) | endoplasmic reticulum membrane | - | PIS1 [YPR113W] | -
PS synthase (1-18:0, 2-18:1), ER membrane | CDP-diacylglycerol (1-18:0, 2-18:1) + L-serine -> H+ + CMP + phosphatidyl-L-serine (1-18:0, 2-18:1) | endoplasmic reticulum membrane | - | CHO1 [YER026C] | -
PI synthase (1-18:0, 2-18:1), ER membrane | CDP-diacylglycerol (1-18:0, 2-18:1) + myo-inositol -> H+ + CMP + 1-phosphatidyl-1D-myo-inositol (1-18:0, 2-18:1) | endoplasmic reticulum membrane | - | PIS1 [YPR113W] | -
lysoPI acyltransferase (1-18:0, 2-18:1), ER membrane | CoA + 1-phosphatidyl-1D-myo-inositol (1-18:0, 2-18:1) -> stearoyl-CoA + sn-2-acyl-1-lysophosphatidylinositol (18:1) | endoplasmic reticulum membrane | - | CST26 [YBR042C] | -
dihydroxyacetone phosphate acyltransferase (18:0), ER membrane | stearoyl-CoA + dihydroxyacetone phosphate -> CoA + acylglycerone phosphate (18:0) | endoplasmic reticulum membrane | - | GPT2 [YKR067W] | -
acyl dhap reductase (18:0), ER membrane | H+ + NADPH + acylglycerone phosphate (18:0) -> NADP(+) + 1-acyl-sn-glycerol 3-phosphate (18:0) | endoplasmic reticulum membrane | - | AYR1 [YIL124W] | -
1-acyl-sn-glycerol-3-phosphate acyltransferase (1-18:0, 2-18:1), ER membrane | oleoyl-CoA + 1-acyl-sn-glycerol 3-phosphate (18:0) -> CoA + phosphatidate (1-18:0, 2-18:1) | endoplasmic reticulum membrane | - | SLC1 [YDL052C] | -
1-acyl-sn-glycerol-3-phosphate acyltransferase (1-18:0, 2-18:1), ER membrane | oleoyl-CoA + 1-acyl-sn-glycerol 3-phosphate (18:0) -> CoA + phosphatidate (1-18:0, 2-18:1) | endoplasmic reticulum membrane | - | ALE1 [YOR175C] | -
lysoPI acyltransferase (1-18:0, 2-16:1), ER membrane | stearoyl-CoA + sn-2-acyl-1-lysophosphatidylinositol (16:1) -> CoA + 1-phosphatidyl-1D-myo-inositol (1-18:0, 2-16:1) | endoplasmic reticulum membrane | - | CST26 [YBR042C] | -
lysoPI acyltransferase (1-18:0, 2-18:1), ER membrane | stearoyl-CoA + sn-2-acyl-1-lysophosphatidylinositol (18:1) -> CoA + 1-phosphatidyl-1D-myo-inositol (1-18:0, 2-18:1) | endoplasmic reticulum membrane | - | CST26 [YBR042C] | -
PS synthase (1-16:1, 2-18:1), ER membrane | CDP-diacylglycerol (1-16:1, 2-18:1) + L-serine -> H+ + CMP + phosphatidyl-L-serine (1-16:1, 2-18:1) | endoplasmic reticulum membrane | - | CHO1 [YER026C] | -
PI synthase (1-16:1, 2-18:1), ER membrane | CDP-diacylglycerol (1-16:1, 2-18:1) + myo-inositol -> H+ + CMP + 1-phosphatidyl-1D-myo-inositol (1-16:1, 2-18:1) | endoplasmic reticulum membrane | - | PIS1 [YPR113W] | -
PS synthase (1-16:0, 2-18:1), ER membrane | CDP-diacylglycerol (1-16:0, 2-18:1) + L-serine -> H+ + CMP + phosphatidyl-L-serine (1-16:0, 2-18:1) | endoplasmic reticulum membrane | - | CHO1 [YER026C] | -
PI synthase (1-16:0, 2-18:1), ER membrane | CDP-diacylglycerol (1-16:0, 2-18:1) + myo-inositol -> H+ + CMP + 1-phosphatidyl-1D-myo-inositol (1-16:0, 2-18:1) | endoplasmic reticulum membrane | - | PIS1 [YPR113W] | -
PS synthase (1-16:1, 2-16:1), ER membrane | CDP-diacylglycerol (1-16:1, 2-16:1) + L-serine -> H+ + CMP + phosphatidyl-L-serine (1-16:1, 2-16:1) | endoplasmic reticulum membrane | - | CHO1 [YER026C] | -
PI synthase (1-16:1, 2-16:1), ER membrane | CDP-diacylglycerol (1-16:1, 2-16:1) + myo-inositol -> H+ + CMP + 1-phosphatidyl-1D-myo-inositol (1-16:1, 2-16:1) | endoplasmic reticulum membrane | - | PIS1 [YPR113W] | -
PS synthase (1-18:0, 2-16:1), ER membrane | CDP-diacylglycerol (1-18:0, 2-16:1) + L-serine -> H+ + CMP + phosphatidyl-L-serine (1-18:0, 2-16:1) | endoplasmic reticulum membrane | - | CHO1 [YER026C] | -
PI synthase (1-18:0, 2-16:1), ER membrane | CDP-diacylglycerol (1-18:0, 2-16:1) + myo-inositol -> H+ + CMP + 1-phosphatidyl-1D-myo-inositol (1-18:0, 2-16:1) | endoplasmic reticulum membrane | - | PIS1 [YPR113W] | -
palmitoyl-CoA desaturase (n-C16:0CoA -> n-C16:1CoA), ER membrane | H+ + palmitoyl-CoA + oxygen + NADH -> palmitoleoyl-CoA(4-) + 2 H2O + NAD | endoplasmic reticulum membrane | - | OLE1 [YGL055W] | -
acyl-CoA:sterol acyltransferase (palmitoleoyl-CoA:episterol), ER membrane | episterol + palmitoleoyl-CoA(4-) -> CoA + episteryl palmitoleate | endoplasmic reticulum membrane | - | ARE1 [YCR048W] | -
acyl-CoA:sterol acyltransferase (palmitoleoyl-CoA:episterol), ER membrane | CoA + episteryl palmitoleate -> episterol + palmitoleoyl-CoA(4-) | endoplasmic reticulum membrane | - | ARE1 [YCR048W] | -
acyl-CoA:sterol acyltransferase (palmitoleoyl-CoA:ergosterol), ER membrane | ergosterol + palmitoleoyl-CoA(4-) -> CoA + ergosteryl palmitoleate | endoplasmic reticulum membrane | - | ARE1 [YCR048W] | -
acyl-CoA:sterol acyltransferase (palmitoleoyl-CoA:ergosterol), ER membrane | CoA + ergosteryl palmitoleate -> ergosterol + palmitoleoyl-CoA(4-) | endoplasmic reticulum membrane | - | ARE1 [YCR048W] | -
acyl-CoA:sterol acyltransferase (palmitoleoyl-CoA:ergosterol), ER membrane | ergosterol + palmitoleoyl-CoA(4-) -> CoA + ergosteryl palmitoleate | endoplasmic reticulum membrane | - | ARE2 [YNR019W] | -
acyl-CoA:sterol acyltransferase (palmitoleoyl-CoA:ergosterol), ER membrane | CoA + ergosteryl palmitoleate -> ergosterol + palmitoleoyl-CoA(4-) | endoplasmic reticulum membrane | - | ARE2 [YNR019W] | -
acyl-CoA:sterol acyltransferase (palmitoleoyl-CoA:fecosterol), ER membrane | fecosterol + palmitoleoyl-CoA(4-) -> CoA + fecosteryl palmitoleate | endoplasmic reticulum membrane | - | ARE1 [YCR048W] | -
acyl-CoA:sterol acyltransferase (palmitoleoyl-CoA:fecosterol), ER membrane | CoA + fecosteryl palmitoleate -> fecosterol + palmitoleoyl-CoA(4-) | endoplasmic reticulum membrane | - | ARE1 [YCR048W] | -
acyl-CoA:sterol acyltransferase (palmitoleoyl-CoA:lanosterol), ER membrane | lanosterol + palmitoleoyl-CoA(4-) -> CoA + lanosteryl palmitoleate | endoplasmic reticulum membrane | - | ARE1 [YCR048W] | -
acyl-CoA:sterol acyltransferase (palmitoleoyl-CoA:lanosterol), ER membrane | CoA + lanosteryl palmitoleate -> lanosterol + palmitoleoyl-CoA(4-) | endoplasmic reticulum membrane | - | ARE1 [YCR048W] | -
acyl-CoA:sterol acyltransferase (palmitoleoyl-CoA:zymosterol), ER membrane | zymosterol + palmitoleoyl-CoA(4-) -> CoA + zymosteryl palmitoleate | endoplasmic reticulum membrane | - | ARE1 [YCR048W] | -
acyl-CoA:sterol acyltransferase (palmitoleoyl-CoA:zymosterol), ER membrane | CoA + zymosteryl palmitoleate -> zymosterol + palmitoleoyl-CoA(4-) | endoplasmic reticulum membrane | - | ARE1 [YCR048W] | -
fatty-acid--CoA ligase (hexadecenoate), ER membrane | palmitoleoyl-CoA(4-) + AMP + diphosphate -> CoA + ATP + palmitoleate | endoplasmic reticulum membrane | - | FAA4 [YMR246W] | -
fatty-acid--CoA ligase (hexadecenoate), ER membrane | CoA + ATP + palmitoleate -> palmitoleoyl-CoA(4-) + AMP + diphosphate | endoplasmic reticulum membrane | - | FAA4 [YMR246W] | -
fatty-acid--CoA ligase (hexadecenoate), ER membrane | palmitoleoyl-CoA(4-) + AMP + diphosphate -> CoA + ATP + palmitoleate | endoplasmic reticulum membrane | - | FAA1 [YOR317W] | -
fatty-acid--CoA ligase (hexadecenoate), ER membrane | CoA + ATP + palmitoleate -> palmitoleoyl-CoA(4-) + AMP + diphosphate | endoplasmic reticulum membrane | - | FAA1 [YOR317W] | -
glycerol-3-phosphate acyltransferase (16:1), ER membrane | palmitoleoyl-CoA(4-) + glycerol 3-phosphate -> CoA + 1-acyl-sn-glycerol 3-phosphate (16:1) | endoplasmic reticulum membrane | - | SCT1 [YBL011W] | -
1-acyl-sn-glycerol-3-phosphate acyltransferase (1-16:1, 2-16:1), ER membrane | palmitoleoyl-CoA(4-) + 1-acyl-sn-glycerol 3-phosphate (16:1) -> CoA + phosphatidate (1-16:1, 2-16:1) | endoplasmic reticulum membrane | - | ALE1 [YOR175C] | -
1-acyl-sn-glycerol-3-phosphate acyltransferase (1-16:1, 2-18:1), ER membrane | oleoyl-CoA + 1-acyl-sn-glycerol 3-phosphate (16:1) -> CoA + phosphatidate (1-16:1, 2-18:1) | endoplasmic reticulum membrane | - | SLC1 [YDL052C] | -
1-acyl-sn-glycerol-3-phosphate acyltransferase (1-16:1, 2-18:1), ER membrane | oleoyl-CoA + 1-acyl-sn-glycerol 3-phosphate (16:1) -> CoA + phosphatidate (1-16:1, 2-18:1) | endoplasmic reticulum membrane | - | ALE1 [YOR175C] | -
glycerol-3-phosphate acyltransferase (16:1), ER membrane | palmitoleoyl-CoA(4-) + glycerol 3-phosphate -> CoA + 1-acyl-sn-glycerol 3-phosphate (16:1) | endoplasmic reticulum membrane | - | GPT2 [YKR067W] | -
dihydroxyacetone phosphate acyltransferase (16:1), ER membrane | palmitoleoyl-CoA(4-) + dihydroxyacetone phosphate -> CoA + acylglycerone phosphate (16:1) | endoplasmic reticulum membrane | - | SCT1 [YBL011W] | -
acyl dhap reductase (16:1), ER membrane | H+ + NADPH + acylglycerone phosphate (16:1) -> NADP(+) + 1-acyl-sn-glycerol 3-phosphate (16:1) | endoplasmic reticulum membrane | - | AYR1 [YIL124W] | -
dihydroxyacetone phosphate acyltransferase (16:1), ER membrane | palmitoleoyl-CoA(4-) + dihydroxyacetone phosphate -> CoA + acylglycerone phosphate (16:1) | endoplasmic reticulum membrane | - | GPT2 [YKR067W] | -
1-acyl-sn-glycerol-3-phosphate acyltransferase (1-16:0, 2-16:1), ER membrane | palmitoleoyl-CoA(4-) + 1-acyl-sn-glycerol 3-phosphate (16:0) -> CoA + phosphatidate (1-16:0, 2-16:1) | endoplasmic reticulum membrane | - | ALE1 [YOR175C] | -
fatty-acid--CoA ligase (hexadecanoate), ER membrane | palmitoyl-CoA + AMP + diphosphate -> CoA + ATP + palmitate | endoplasmic reticulum membrane | - | FAA4 [YMR246W] | -
fatty-acid--CoA ligase (hexadecanoate), ER membrane | CoA + ATP + palmitate -> palmitoyl-CoA + AMP + diphosphate | endoplasmic reticulum membrane | - | FAA1 [YOR317W] | -
fatty-acid--CoA ligase (hexadecanoate), ER membrane | palmitoyl-CoA + AMP + diphosphate -> CoA + ATP + palmitate | endoplasmic reticulum membrane | - | FAA1 [YOR317W] | -
glycerol-3-phosphate acyltransferase (16:0), ER membrane | palmitoyl-CoA + glycerol 3-phosphate -> CoA + 1-acyl-sn-glycerol 3-phosphate (16:0) | endoplasmic reticulum membrane | - | SCT1 [YBL011W] | -
1-acyl-sn-glycerol-3-phosphate acyltransferase (1-16:0, 2-18:1), ER membrane | oleoyl-CoA + 1-acyl-sn-glycerol 3-phosphate (16:0) -> CoA + phosphatidate (1-16:0, 2-18:1) | endoplasmic reticulum membrane | - | SLC1 [YDL052C] | -
1-acyl-sn-glycerol-3-phosphate acyltransferase (1-16:0, 2-18:1), ER membrane | oleoyl-CoA + 1-acyl-sn-glycerol 3-phosphate (16:0) -> CoA + phosphatidate (1-16:0, 2-18:1) | endoplasmic reticulum membrane | - | ALE1 [YOR175C] | -
glycerol-3-phosphate acyltransferase (16:0), ER membrane | palmitoyl-CoA + glycerol 3-phosphate -> CoA + 1-acyl-sn-glycerol 3-phosphate (16:0) | endoplasmic reticulum membrane | - | GPT2 [YKR067W] | -
dihydroxyacetone phosphate acyltransferase (16:0), ER membrane | palmitoyl-CoA + dihydroxyacetone phosphate -> CoA + acylglycerone phosphate (16:0) | endoplasmic reticulum membrane | - | SCT1 [YBL011W] | -
acyl dhap reductase (16:0), ER membrane | H+ + NADPH + acylglycerone phosphate (16:0) -> NADP(+) + 1-acyl-sn-glycerol 3-phosphate (16:0) | endoplasmic reticulum membrane | - | AYR1 [YIL124W] | -
dihydroxyacetone phosphate acyltransferase (16:0), ER membrane | palmitoyl-CoA + dihydroxyacetone phosphate -> CoA + acylglycerone phosphate (16:0) | endoplasmic reticulum membrane | - | GPT2 [YKR067W] | -
PC (1-16:1, 2-16:1) diacylglycerol (1-18:1, 2-18:1) acyltransferase, ER membrane | diglyceride (1-18:1, 2-18:1) + phosphatidylcholine (1-16:1, 2-16:1) -> triglyceride (1-18:1, 2-18:1, 3-16:1) + 1-acylglycerophosphocholine (16:1) | endoplasmic reticulum membrane | - | LRO1 [YNR008W] | -
LPC phospholipase B (16:1), ER membrane | H2O + 1-acylglycerophosphocholine (16:1) -> H+ + palmitoleate + sn-glycero-3-phosphocholine | endoplasmic reticulum membrane | - | NTE1 [YML059C] | -
PC (1-18:0, 2-16:1) diacylglycerol (1-18:1, 2-18:1) acyltransferase, ER membrane | diglyceride (1-18:1, 2-18:1) + phosphatidylcholine (1-18:0, 2-16:1) -> triglyceride (1-18:1, 2-18:1, 3-16:1) + 1-acylglycerophosphocholine (18:0) | endoplasmic reticulum membrane | - | LRO1 [YNR008W] | -
LPC phospholipase B (18:0), ER membrane | H2O + 1-acylglycerophosphocholine (18:0) -> H+ + stearate + sn-glycero-3-phosphocholine | endoplasmic reticulum membrane | - | NTE1 [YML059C] | -
PC (1-18:1, 2-16:1) diacylglycerol (1-18:1, 2-18:1) acyltransferase, ER membrane | diglyceride (1-18:1, 2-18:1) + phosphatidylcholine (1-18:1, 2-16:1) -> triglyceride (1-18:1, 2-18:1, 3-16:1) + 1-acylglycerophosphocholine (18:1) | endoplasmic reticulum membrane | - | LRO1 [YNR008W] | -
LPC phospholipase B (18:1), ER membrane | H2O + 1-acylglycerophosphocholine (18:1) -> H+ + oleate + sn-glycero-3-phosphocholine | endoplasmic reticulum membrane | - | NTE1 [YML059C] | -
PC (1-16:0, 2-18:1) diacylglycerol (1-18:1, 2-18:1) acyltransferase, ER membrane | diglyceride (1-18:1, 2-18:1) + phosphatidylcholine (1-16:0, 2-18:1) -> triglyceride (1-18:1, 2-18:1, 3-18:1) + 1-acylglycerophosphocholine (16:0) | endoplasmic reticulum membrane | - | LRO1 [YNR008W] | -
PC (1-16:1, 2-18:1) diacylglycerol (1-18:1, 2-18:1) acyltransferase, ER membrane | diglyceride (1-18:1, 2-18:1) + phosphatidylcholine (1-16:1, 2-18:1) -> triglyceride (1-18:1, 2-18:1, 3-18:1) + 1-acylglycerophosphocholine (16:1) | endoplasmic reticulum membrane | - | LRO1 [YNR008W] | -
PC (1-18:0, 2-18:1) diacylglycerol (1-18:1, 2-18:1) acyltransferase, ER membrane | diglyceride (1-18:1, 2-18:1) + phosphatidylcholine (1-18:0, 2-18:1) -> triglyceride (1-18:1, 2-18:1, 3-18:1) + 1-acylglycerophosphocholine (18:0) | endoplasmic reticulum membrane | - | LRO1 [YNR008W] | -
PC (1-18:1, 2-18:1) diacylglycerol (1-18:1, 2-18:1) acyltransferase, ER membrane | diglyceride (1-18:1, 2-18:1) + phosphatidylcholine (1-18:1, 2-18:1) -> triglyceride (1-18:1, 2-18:1, 3-18:1) + 1-acylglycerophosphocholine (18:1) | endoplasmic reticulum membrane | - | LRO1 [YNR008W] | -
PC (1-18:1, 2-18:1) diacylglycerol (1-18:1, 2-16:1) acyltransferase, ER membrane | diglyceride (1-18:1, 2-16:1) + phosphatidylcholine (1-18:1, 2-18:1) -> triglyceride (1-18:1, 2-16:1, 3-18:1) + 1-acylglycerophosphocholine (18:1) | endoplasmic reticulum membrane | - | LRO1 [YNR008W] | -
PC (1-18:1, 2-18:1) diacylglycerol (1-16:0, 2-18:1) acyltransferase, ER membrane | diglyceride (1-16:0, 2-18:1) + phosphatidylcholine (1-18:1, 2-18:1) -> triglyceride (1-16:0, 2-18:1, 3-18:1) + 1-acylglycerophosphocholine (18:1) | endoplasmic reticulum membrane | - | LRO1 [YNR008W] | -
PC (1-18:1, 2-18:1) diacylglycerol (1-16:1, 2-18:1) acyltransferase, ER membrane | diglyceride (1-16:1, 2-18:1) + phosphatidylcholine (1-18:1, 2-18:1) -> triglyceride (1-16:1, 2-18:1, 3-18:1) + 1-acylglycerophosphocholine (18:1) | endoplasmic reticulum membrane | - | LRO1 [YNR008W] | -
PC (1-18:1, 2-18:1) diacylglycerol (1-18:0, 2-18:1) acyltransferase, ER membrane | diglyceride (1-18:0, 2-18:1) + phosphatidylcholine (1-18:1, 2-18:1) -> triglyceride (1-18:0, 2-18:1, 3-18:1) + 1-acylglycerophosphocholine (18:1) | endoplasmic reticulum membrane | - | LRO1 [YNR008W] | -
PC phospholipase B (1-18:1, 2-18:1), ER membrane | H2O + phosphatidylcholine (1-18:1, 2-18:1) -> H+ + oleate + 1-acylglycerophosphocholine (18:1) | endoplasmic reticulum membrane | - | NTE1 [YML059C] | -
PC (1-18:0, 2-18:1) diacylglycerol (1-18:1, 2-16:1) acyltransferase, ER membrane | diglyceride (1-18:1, 2-16:1) + phosphatidylcholine (1-18:0, 2-18:1) -> triglyceride (1-18:1, 2-16:1, 3-18:1) + 1-acylglycerophosphocholine (18:0) | endoplasmic reticulum membrane | - | LRO1 [YNR008W] | -
PC (1-18:0, 2-18:1) diacylglycerol (1-16:0, 2-18:1) acyltransferase, ER membrane | diglyceride (1-16:0, 2-18:1) + phosphatidylcholine (1-18:0, 2-18:1) -> triglyceride (1-16:0, 2-18:1, 3-18:1) + 1-acylglycerophosphocholine (18:0) | endoplasmic reticulum membrane | - | LRO1 [YNR008W] | -
PC (1-18:0, 2-18:1) diacylglycerol (1-16:1, 2-18:1) acyltransferase, ER membrane | diglyceride (1-16:1, 2-18:1) + phosphatidylcholine (1-18:0, 2-18:1) -> triglyceride (1-16:1, 2-18:1, 3-18:1) + 1-acylglycerophosphocholine (18:0) | endoplasmic reticulum membrane | - | LRO1 [YNR008W] | -
PC (1-18:0, 2-18:1) diacylglycerol (1-18:0, 2-18:1) acyltransferase, ER membrane | diglyceride (1-18:0, 2-18:1) + phosphatidylcholine (1-18:0, 2-18:1) -> triglyceride (1-18:0, 2-18:1, 3-18:1) + 1-acylglycerophosphocholine (18:0) | endoplasmic reticulum membrane | - | LRO1 [YNR008W] | -
PC phospholipase B (1-18:0, 2-18:1), ER membrane | H2O + phosphatidylcholine (1-18:0, 2-18:1) -> H+ + oleate + 1-acylglycerophosphocholine (18:0) | endoplasmic reticulum membrane | - | NTE1 [YML059C] | -
PC (1-16:1, 2-18:1) diacylglycerol (1-18:1, 2-16:1) acyltransferase, ER membrane | diglyceride (1-18:1, 2-16:1) + phosphatidylcholine (1-16:1, 2-18:1) -> triglyceride (1-18:1, 2-16:1, 3-18:1) + 1-acylglycerophosphocholine (16:1) | endoplasmic reticulum membrane | - | LRO1 [YNR008W] | -
PC (1-16:1, 2-18:1) diacylglycerol (1-16:0, 2-18:1) acyltransferase, ER membrane | diglyceride (1-16:0, 2-18:1) + phosphatidylcholine (1-16:1, 2-18:1) -> triglyceride (1-16:0, 2-18:1, 3-18:1) + 1-acylglycerophosphocholine (16:1) | endoplasmic reticulum membrane | - | LRO1 [YNR008W] | -
PC (1-16:1, 2-18:1) diacylglycerol (1-16:1, 2-18:1) acyltransferase, ER membrane | diglyceride (1-16:1, 2-18:1) + phosphatidylcholine (1-16:1, 2-18:1) -> triglyceride (1-16:1, 2-18:1, 3-18:1) + 1-acylglycerophosphocholine (16:1) | endoplasmic reticulum membrane | - | LRO1 [YNR008W] | -
PC (1-16:1, 2-18:1) diacylglycerol (1-18:0, 2-18:1) acyltransferase, ER membrane | diglyceride (1-18:0, 2-18:1) + phosphatidylcholine (1-16:1, 2-18:1) -> triglyceride (1-18:0, 2-18:1, 3-18:1) + 1-acylglycerophosphocholine (16:1) | endoplasmic reticulum membrane | - | LRO1 [YNR008W] | -
PC phospholipase B (1-16:1, 2-18:1), ER membrane | H2O + phosphatidylcholine (1-16:1, 2-18:1) -> H+ + oleate + 1-acylglycerophosphocholine (16:1) | endoplasmic reticulum membrane | - | NTE1 [YML059C] | -
PC (1-16:0, 2-18:1) diacylglycerol (1-18:1, 2-16:1) acyltransferase, ER membrane | diglyceride (1-18:1, 2-16:1) + phosphatidylcholine (1-16:0, 2-18:1) -> triglyceride (1-18:1, 2-16:1, 3-18:1) + 1-acylglycerophosphocholine (16:0) | endoplasmic reticulum membrane | - | LRO1 [YNR008W] | -
PC (1-16:0, 2-18:1) diacylglycerol (1-16:0, 2-18:1) acyltransferase, ER membrane | diglyceride (1-16:0, 2-18:1) + phosphatidylcholine (1-16:0, 2-18:1) -> triglyceride (1-16:0, 2-18:1, 3-18:1) + 1-acylglycerophosphocholine (16:0) | endoplasmic reticulum membrane | - | LRO1 [YNR008W] | -
PC (1-16:0, 2-18:1) diacylglycerol (1-16:1, 2-18:1) acyltransferase, ER membrane | diglyceride (1-16:1, 2-18:1) + phosphatidylcholine (1-16:0, 2-18:1) -> triglyceride (1-16:1, 2-18:1, 3-18:1) + 1-acylglycerophosphocholine (16:0) | endoplasmic reticulum membrane | - | LRO1 [YNR008W] | -
PC (1-16:0, 2-18:1) diacylglycerol (1-18:0, 2-18:1) acyltransferase, ER membrane | diglyceride (1-18:0, 2-18:1) + phosphatidylcholine (1-16:0, 2-18:1) -> triglyceride (1-18:0, 2-18:1, 3-18:1) + 1-acylglycerophosphocholine (16:0) | endoplasmic reticulum membrane | - | LRO1 [YNR008W] | -
PC phospholipase B (1-16:0, 2-18:1), ER membrane | H2O + phosphatidylcholine (1-16:0, 2-18:1) -> H+ + oleate + 1-acylglycerophosphocholine (16:0) | endoplasmic reticulum membrane | - | NTE1 [YML059C] | -
PC (1-18:0, 2-16:1) diacylglycerol (1-18:1, 2-16:1) acyltransferase, ER membrane | diglyceride (1-18:1, 2-16:1) + phosphatidylcholine (1-18:0, 2-16:1) -> triglyceride (1-18:1, 2-16:1, 3-16:1) + 1-acylglycerophosphocholine (18:0) | endoplasmic reticulum membrane | - | LRO1 [YNR008W] | -
PC (1-18:0, 2-16:1) diacylglycerol (1-16:0, 2-18:1) acyltransferase, ER membrane | diglyceride (1-16:0, 2-18:1) + phosphatidylcholine (1-18:0, 2-16:1) -> triglyceride (1-16:0, 2-18:1, 3-16:1) + 1-acylglycerophosphocholine (18:0) | endoplasmic reticulum membrane | - | LRO1 [YNR008W] | -
PC (1-18:0, 2-16:1) diacylglycerol (1-16:1, 2-18:1) acyltransferase, ER membrane | diglyceride (1-16:1, 2-18:1) + phosphatidylcholine (1-18:0, 2-16:1) -> triglyceride (1-16:1, 2-18:1, 3-16:1) + 1-acylglycerophosphocholine (18:0) | endoplasmic reticulum membrane | - | LRO1 [YNR008W] | -
PC (1-18:0, 2-16:1) diacylglycerol (1-18:0, 2-18:1) acyltransferase, ER membrane | diglyceride (1-18:0, 2-18:1) + phosphatidylcholine (1-18:0, 2-16:1) -> triglyceride (1-18:0, 2-18:1, 3-16:1) + 1-acylglycerophosphocholine (18:0) | endoplasmic reticulum membrane | - | LRO1 [YNR008W] | -
PC phospholipase B (1-18:0, 2-16:1), ER membrane | H2O + phosphatidylcholine (1-18:0, 2-16:1) -> H+ + palmitoleate + 1-acylglycerophosphocholine (18:0) | endoplasmic reticulum membrane | - | NTE1 [YML059C] | -
PC (1-16:1, 2-16:1) diacylglycerol (1-18:1, 2-16:1) acyltransferase, ER membrane | diglyceride (1-18:1, 2-16:1) + phosphatidylcholine (1-16:1, 2-16:1) -> triglyceride (1-18:1, 2-16:1, 3-16:1) + 1-acylglycerophosphocholine (16:1) | endoplasmic reticulum membrane | - | LRO1 [YNR008W] | -
PC (1-16:1, 2-16:1) diacylglycerol (1-16:0, 2-18:1) acyltransferase, ER membrane | diglyceride (1-16:0, 2-18:1) + phosphatidylcholine (1-16:1, 2-16:1) -> triglyceride (1-16:0, 2-18:1, 3-16:1) + 1-acylglycerophosphocholine (16:1) | endoplasmic reticulum membrane | - | LRO1 [YNR008W] | -